Fatty Acid Metabolism in Rubeoparvulum massiliense mt6
Subsystem of EMBL GEMs Rubeoparvulum massiliense mt6, a genome-scale metabolic model of Rubeoparvulum massiliense mt6. It holds 3 reactions.
The model file names no subsystems; reactions are grouped by the subsystem or pathway that their identifiers have in BiGG, VMH, KEGG or MetaCyc, so a group may be only a fragment of its pathway.

- ATP + 9 CoA + 7 FAD + 8 H2O + 8 NAD+ + Octadecenoate (n-C18:1) → 9 Acetyl-CoA + AMP + 7 FADH2 + 8 H+ + 8 NADH + Diphosphate in the cytosol. FAO10, no gene assigned.
- ATP + 9 CoA + 8 FAD + 8 H2O + 8 NAD+ + Octadecanoate (n-C18:0) → 9 Acetyl-CoA + AMP + 8 FADH2 + 8 H+ + 8 NADH + Diphosphate in the cytosol. Fatty acid oxidation (octadecanoate), no gene assigned.
- 3 H+ + Malonyl-CoA + 2 NADPH + Octanoate (n-C8:0) → CO2 + CoA + Decanoate (n-C10:0) + H2O + 2 NADP+ in the cytosol. Fatty acid synthase  n C100 (EC 2.3.1.85), no gene assigned.